Lactobacillus rhamnosus strain Lrh27 (Tjmoutinho/Lactobacillus): Glycerophospholipid metabolism
Organism: Lacticaseibacillus rhamnosus
10 reactions and 9 genes.
The model file names no subsystems; reactions are grouped by the subsystem or pathway that their identifiers have in BiGG, VMH, KEGG or MetaCyc, so a group may be only a fragment of its pathway.

- H2O + Glycerophosphocholine → H+ + Glycerol-3-phosphate + Choline in the cytosol. sn-Glycero-3-phosphocholine glycerophosphohydrolase (EC 3.1.4.2, 3.1.4.46), encoded by 47715_._159_._peg_._2220 or 47715_._159_._peg_._2713 or 47715_._159_._peg_._490.
- NADP + Glycerol-3-phosphate ⇌ NADPH + H+ + Glycerone-phosphate in the cytosol. sn-Glycerol-3-phosphate:NADP+ 2-oxidoreductase (EC 1.1.1.94), encoded by 47715_._159_._peg_._256 or 47715_._159_._peg_._256.
- NAD + Glycerol-3-phosphate ⇌ NADH + H+ + Glycerone-phosphate in the cytosol. sn-Glycerol-3-phosphate:NAD+ 2-oxidoreductase (EC 1.1.1.8, 1.1.1.94), encoded by 47715_._159_._peg_._256 or 47715_._159_._peg_._256.
- Glycerone-phosphate + Acyl-CoA ⇌ CoA + Acylglycerone phosphate in the cytosol. Acyl-CoA:glycerone-phosphate O-acyltransferase (EC 2.3.1.42), encoded by 47715_._159_._peg_._696.
- FAD + H+ + Glycerol-3-phosphate ⇌ Glycerone-phosphate + FADH2 in the cytosol. sn-Glycerol-3-phosphate:(acceptor) 2-oxidoreductase (EC 1.1.5.3, 1.1.99.5), encoded by 47715_._159_._peg_._628.
- H2O + Glycerophosphoethanolamine ⇌ H+ + Glycerol-3-phosphate + Aminoethanol in the cytosol. sn-Glycero-3-phosphoethanolamine glycerophosphohydrolase (EC 3.1.4.2, 3.1.4.46), encoded by 47715_._159_._peg_._2220 or 47715_._159_._peg_._2713 or 47715_._159_._peg_._490.
- CTP + Glycerol-3-phosphate → PPi + CDPglycerol in the cytosol. CTP:sn-glycerol-3-phosphate cytidylyltransferase (EC 2.7.7.39), no gene assigned.
- Aminoethanol ⇌ NH3 + Acetaldehyde in the cytosol. ethanolamine ammonia-lyase (acetaldehyde-forming) (EC 4.3.1.7), encoded by 47715_._159_._peg_._64.
- ATP + Choline ⇌ ADP + H+ + Phosphocholine in the cytosol. ATP:choline phosphotransferase (EC 2.7.1.32), encoded by 47715_._159_._peg_._1824.
- CTP + Phosphoethanolamine ⇌ PPi + CDPethanolamine in the cytosol. CTP:ethanolamine-phosphate cytidylyltransferase (EC 2.7.7.14), encoded by 47715_._159_._peg_._868.